Ubiquinone and other terpenoid-quinone biosynthesis - Thermaerobacter sp. PB12/4term
KEGG pathway thep00130
Organism: Thermaerobacter sp. PB12/4term (Prokaryotes > Bacteria > Clostridia > Thermaerobacter)
Derived from the reference map by orthology, which does not show that the pathway is active here.
Class: Metabolism > Metabolism of cofactors and vitamins

Ubiquinone (UQ), also called coenzyme Q, and plastoquinone (PQ) are electron carriers in oxidative phosphorylation and photosynthesis, respectively. The quinoid nucleus of ubiquinone is derived from the shikimate pathway; 4-hydroxybenzoate is directly formed from chorismate in bacteria, while it can be formed from either chorismate or tyrosine in yeast. The following biosynthesis of terpenoid moiety involves reactions of prenylation, decarboxylation, and three hydroxylations alternating with three methylations. The order of these reactions are somewhat different between bacteria and yeast. Phylloquinone (vitamin K1), menaquinone (vitamin K2), and tocopherol (vitamin E) are fat-soluble vitamins. Phylloquinone is a compound present in all photosynthetic plants serving as a cofactor for photosystem I-mediated electron transport. Menaquinone is an obligatory component of the electron-transfer pathway in bacteria.

## Menaquinone biosynthesis, chorismate (+ polyprenyl-PP) => menaquinol (module M00116, partly present)
Step 1: Chorismate <=> Isochorismate (R01717, EC 5.4.4.2). Catalysed by menaquinone-specific isochorismate synthase: DYI95_008055.
Step 2: Isochorismate => 2-Succinyl-5-enolpyruvyl-6-hydroxy-3-cyclohexene-1-carboxylate. Isochorismate + 2-Oxoglutarate <=> 2-Succinyl-5-enolpyruvyl-6-hydroxy-3-cyclohexene-1-carboxylate + CO2 (R08165, EC 2.2.1.9). Catalysed by 2-succinyl-5-enolpyruvyl-6-hydroxy-3-cyclohexene-1-carboxylate synthase: menD (DYI95_008050).
Step 3: 2-Succinyl-5-enolpyruvyl-6-hydroxy-3-cyclohexene-1-carboxylate => (1R,6R)-6-Hydroxy-2-succinylcyclohexa-2,4-diene-1-carboxylate. Reaction R08166. No gene is listed for this step.
Step 4: (1R,6R)-6-Hydroxy-2-succinylcyclohexa-2,4-diene-1-carboxylate => 2-Succinylbenzoate. 2-Succinylbenzoate + H2O <=> (1R,6R)-6-Hydroxy-2-succinylcyclohexa-2,4-diene-1-carboxylate (R04031, EC 4.2.1.113). Catalysed by o-succinylbenzoate synthase: menC (DYI95_002160).
Step 5: 2-Succinylbenzoate => 2-Succinylbenzoyl-CoA. ATP + 2-Succinylbenzoate + CoA <=> AMP + Diphosphate + 2-Succinylbenzoyl-CoA (R04030, EC 6.2.1.26). Catalysed by o-succinylbenzoate---CoA ligase: menE (DYI95_007985).
Step 6: 2-Succinylbenzoyl-CoA <=> 1,4-Dihydroxy-2-naphthoyl-CoA. 2-Succinylbenzoyl-CoA <=> 1,4-Dihydroxy-2-naphthoyl-CoA + H2O (R07263, EC 4.1.3.36). Catalysed by naphthoate synthase: menB (DYI95_008045).
Step 7: 1,4-Dihydroxy-2-naphthoyl-CoA => 1,4-Dihydroxy-2-naphthoate. Reaction R07262. No gene is listed for this step.
Step 8: 1,4-Dihydroxy-2-naphthoate + all-trans-Polyprenyl diphosphate => Demethylmenaquinol. all-trans-Polyprenyl diphosphate + 1,4-Dihydroxy-2-naphthoate <=> Demethylmenaquinol + Diphosphate + CO2 (R10757, EC 2.5.1.74). Catalysed by 1,4-dihydroxy-2-naphthoate polyprenyltransferase: menA (DYI95_008060).
Step 9: Demethylmenaquinol => Menaquinol. Demethylmenaquinol + S-Adenosyl-L-methionine <=> Menaquinol + S-Adenosyl-L-homocysteine (R09736, EC 2.1.1.163). Catalysed by demethylmenaquinone methyltransferase / 2-methoxy-6-polyprenyl-1,4-benzoquinol methylase: DYI95_006290.

## Further reactions
- 2-Methoxy-6-all-trans-polyprenyl-1,4-benzoquinol => 5-Methoxy-2-methyl-3-(all-trans-polyprenyl)benzene-1,4-diol. S-Adenosyl-L-methionine + 2-Methoxy-6-all-trans-polyprenyl-1,4-benzoquinol <=> S-Adenosyl-L-homocysteine + 5-Methoxy-2-methyl-3-(all-trans-polyprenyl)benzene-1,4-diol (R09737, EC 2.1.1.201). Catalysed by demethylmenaquinone methyltransferase / 2-methoxy-6-polyprenyl-1,4-benzoquinol methylase: DYI95_006290.
- 2-Polyprenyl-6-methoxy-1,4-benzoquinone + S-Adenosyl-L-methionine <=> 2-Polyprenyl-3-methyl-6-methoxy-1,4-benzoquinone + S-Adenosyl-L-homocysteine (R08774). Catalysed by demethylmenaquinone methyltransferase / 2-methoxy-6-polyprenyl-1,4-benzoquinol methylase: DYI95_006290.
